One subsystem of KBase model GCF_000697965.2, a genome-scale metabolic model of Ensifer adhaerens: 7 reactions and 7 genes.
The model file names no subsystems; reactions are grouped by the subsystem or pathway that their identifiers have in BiGG, VMH, KEGG or MetaCyc, so a group may be only a fragment of its pathway.

1. 3-Hydroxy-L-kynurenine hydrolase, EC 3.7.1.3
   H2O + 3-Hydroxy-L-kynurenine → L-Alanine + H+ + 3-Hydroxyanthranilate  (cytosol)
   Genes: kynU [FA04_RS32185] and kynU [FA04_RS32450]

2. 3-Hydroxyanthranilate:oxygen 3,4-oxidoreductase (decyclizing), EC 1.13.11.6
   O2 + 3-Hydroxyanthranilate → H+ + 2-Amino-3-carboxymuconate semialdehyde  (cytosol)
   Genes: FA04_RS32165

3. rxn02989
   2-Amino-3-carboxymuconate semialdehyde → H2O + Quinolinate  (cytosol)
   Genes: FA04_RS32165

4. L-Tryptophan decarboxy-lyase, EC 4.1.1.105, 4.1.1.28
   L-Tryptophan + H+ → CO2 + Tryptamine  (cytosol)
   Genes: FA04_RS27440 and FA04_RS32605

5. 3-(indol-3-yl)pyruvate carboxy-lyase [(2-indol-3-yl)acetaldehyde-forming], EC 4.1.1.43, 4.1.1.74
   H+ + Indolepyruvate → CO2 + Indoleacetaldehyde  (cytosol)
   Genes: FA04_RS27440 and FA04_RS32605

6. Indole-3-acetamide amidohydrolase, EC 3.5.1.4
   H2O + Indole-3-acetamide → NH3 + Indoleacetate  (cytosol)
   Genes: FA04_RS13660 and FA04_RS13290

7. L-tryptophan:oxygen 2,3-oxidoreductase (decyclizing), EC 1.13.11.11, 1.13.11.52
   O2 + L-Tryptophan → N-Formylkynurenine  (cytosol)
   Genes: kynA [FA04_RS32415]

Genes: kynU, FA04_RS27440, FA04_RS32605, FA04_RS32165, FA04_RS13660, FA04_RS13290, kynA

Subsystem: Tryptophan metabolism